Biosynthesis of siderophore group nonribosomal peptides - Shigella flexneri 8401 (serotype 5b)
KEGG pathway sfv01053
Organism: Shigella flexneri 8401 (serotype 5b) (Prokaryotes > Bacteria > Enterobacteria > Shigella)
Projected from a reference pathway through KEGG orthologs, so not all of it need apply to this organism.
Class: Metabolism > Metabolism of terpenoids and polyketides

## Reactions
  Chorismate <=> Isochorismate (R01717, EC 5.4.4.2). Catalysed by menaquinone-specific isochorismate synthase: menF (SFV_2336).
  Isochorismate => (2S,3S)-2,3-Dihydro-2,3-dihydroxybenzoate. Isochorismate + H2O <=> (2S,3S)-2,3-Dihydro-2,3-dihydroxybenzoate + Pyruvate (R03037, EC 3.3.2.1). Catalysed by bifunctional isochorismate lyase / aryl carrier protein: entB (SFV_0543).
  (2S,3S)-2,3-Dihydro-2,3-dihydroxybenzoate => 2,3-Dihydroxybenzoate. (2S,3S)-2,3-Dihydro-2,3-dihydroxybenzoate + NAD+ <=> 2,3-Dihydroxybenzoate + NADH + H+ (R01505, EC 1.3.1.28). Catalysed by 2,3-dihydro-2,3-dihydroxybenzoate dehydrogenase: entA (SFV_0544).
  2,3-Dihydroxybenzoate => Enterochelin. 6 ATP + 3 2,3-Dihydroxybenzoate + 3 L-Serine <=> Enterochelin + 6 AMP + 6 Diphosphate (R07644, EC 6.3.2.14). Catalysed by bifunctional isochorismate lyase / aryl carrier protein: entB; enterobactin synthetase component D / holo-[acyl-carrier protein] synthase: entD (SFV_0528); 2,3-dihydroxybenzoate---[aryl-carrier protein] ligase: entE (SFV_0542); L-serine---[L-seryl-carrier protein] ligase: entF (SFV_0532).

## Other genes on the map
  ybdB (SFV_0545): conserved hypothetical protein [K24147]

## Compounds on the reference map, across all species
Citrate; 2,3-Dihydroxybenzoate; 3,4-Dihydroxybenzoate; Chorismate; Spermidine; Salicylate; Isochorismate; 3-Dehydroshikimate; (2S,3S)-2,3-Dihydro-2,3-dihydroxybenzoate; Enterochelin; Vibriobactin; Pyochelin; Yersiniabactin; Mycobactin S; Corynebactin; Myxochelin A; Myxochelin B; 3,4-Dihydroxybenzoyl-[aryl-carrier protein]; (3,4-Dihydroxybenzoyl)adenylate; N-Citryl-spermidine; N1-(3,4-Dihydroxybenzoyl)-N8-citryl spermidine; N8,N'8-Citryl-bis(spermidine); N1-(3,4-Dihydroxybenzoyl)-N8,N'8-citryl-bis(spermidine); Petrobactin

## Related pathways
  Phenylalanine, tyrosine and tryptophan biosynthesis
